AGORA2 Pseudomonas fragi F1794: Fatty acid synthesis (part 1 of 2)
Organism: Pseudomonas fragi F1794
124 reactions and 30 genes.
Reactions are grouped by the subsystem they have in other AGORA2 strains.

- proton + Nicotinamide adenine dinucleotide - reduced + trans-Dec-2-enoyl-[acyl-carrier protein] => Decanoyl-ACP (n-C10:0ACP) + Nicotinamide adenine dinucleotide in the cytoplasm. enoyl-[acyl-carrier-protein] reductase (NADH) (n-C10:0) (EC 1.3.1.9), encoded by CJU80_RS18445 or CJU80_RS04800.
- Decanoyl-ACP (n-C10:0ACP) + proton + Malonyl-[acyl-carrier protein] => 3-Oxododecanoyl-[acyl-carrier protein] + acyl carrier protein + Carbon dioxide in the cytoplasm. 3-oxoacyl-[acyl-carrier-protein] synthase (n-C12:0) (EC 2.3.1.41), encoded by ((CJU80_RS13955 or CJU80_RS14285) and CJU80_RS22340) or CJU80_RS14470.
- 3-Oxododecanoyl-[acyl-carrier protein] + proton + Nicotinamide adenine dinucleotide phosphate - reduced <=> (R)-3-Hydroxydodecanoyl-[acyl-carrier protein] + Nicotinamide adenine dinucleotide phosphate in the cytoplasm. 3-oxoacyl-[acyl-carrier-protein] reductase (n-C12:0) (EC 1.1.1.100), encoded by CJU80_RS22330 or CJU80_RS10015 or CJU80_RS23960 or CJU80_RS13465 or CJU80_RS19420 or CJU80_RS13635 or CJU80_RS04805 or CJU80_RS13445.
- acyl carrier protein + Carbon dioxide + Water + Myristoyl-ACP (n-C14:0ACP) + 2 Nicotinamide adenine dinucleotide phosphate => Dodecanoyl-ACP (n-C12:0ACP) + 3 proton + Malonyl-[acyl-carrier protein] + 2 Nicotinamide adenine dinucleotide phosphate - reduced in the cytoplasm. Fatty-acyl-ACP synthase (n-C14:0ACP), reversed, no gene assigned.
- Dodecanoyl-ACP (n-C12:0ACP) + proton + Malonyl-[acyl-carrier protein] => 3-Oxotetradecanoyl-[acyl-carrier protein] + acyl carrier protein + Carbon dioxide in the cytoplasm. 3-oxoacyl-[acyl-carrier-protein] synthase (n-C14:0) (EC 2.3.1.41), encoded by ((CJU80_RS13955 or CJU80_RS14285) and CJU80_RS22340) or CJU80_RS14470.
- 3-Oxotetradecanoyl-[acyl-carrier protein] + proton + Nicotinamide adenine dinucleotide phosphate - reduced <=> (R)-3-Hydroxytetradecanoyl-[acyl-carrier protein] + Nicotinamide adenine dinucleotide phosphate in the cytoplasm. 3-oxoacyl-[acyl-carrier-protein] reductase (n-C14:0) (EC 1.1.1.100), encoded by CJU80_RS23960 or CJU80_RS10015 or CJU80_RS13465 or CJU80_RS19420 or CJU80_RS13635 or CJU80_RS22330 or CJU80_RS04805 or CJU80_RS13445.
- proton + Malonyl-[acyl-carrier protein] + Octanoyl-ACP (n-C8:0ACP) => 3-Oxodecanoyl-[acyl-carrier protein] + acyl carrier protein + Carbon dioxide in the cytoplasm. 3-oxoacyl-[acyl-carrier-protein] synthase (n-C10:0) (EC 2.3.1.41), encoded by ((CJU80_RS13955 or CJU80_RS14285) and CJU80_RS22340) or CJU80_RS14470.
- 3-Oxodecanoyl-[acyl-carrier protein] + proton + Nicotinamide adenine dinucleotide phosphate - reduced <=> (R)-3-Hydroxydecanoyl-[acyl-carrier protein] + Nicotinamide adenine dinucleotide phosphate in the cytoplasm. 3-oxoacyl-[acyl-carrier-protein] reductase (n-C10:0) (EC 1.1.1.100), encoded by CJU80_RS04805 or CJU80_RS13445 or CJU80_RS23960 or CJU80_RS10015 or CJU80_RS13465 or CJU80_RS19420 or CJU80_RS13635 or CJU80_RS22330.
- 10-methyl-undecanoyl-ACP + proton + Malonyl-[acyl-carrier protein] => 12-methyl-3-oxo-tridecanoyl-ACP + acyl carrier protein + Carbon dioxide in the cytoplasm. 10-methyl-undecanoyl-ACPmalonyl-[acyl-carrier-protein] C-acyltransferase (decarboxylating) (EC 2.3.1.41), encoded by (CJU80_RS14285 or CJU80_RS13955) and CJU80_RS22340.
- 12-methyl-3-oxo-tridecanoyl-ACP + proton + Nicotinamide adenine dinucleotide phosphate - reduced <=> 12-methyl-3-hydroxy-tridecanoyl-ACP + Nicotinamide adenine dinucleotide phosphate in the cytoplasm. 12-methyl-3-oxo-tridecanoyl-ACPNADP+ oxidoreductase (EC 1.1.1.100), encoded by CJU80_RS13445 or CJU80_RS04805 or CJU80_RS13635 or CJU80_RS19420 or CJU80_RS13465 or CJU80_RS23960 or CJU80_RS10015 or CJU80_RS22330.
- 10-methyl-dodecanoyl-ACP + proton + Malonyl-[acyl-carrier protein] => 12-methyl-3-oxo-tetra-decanoyl-ACP + acyl carrier protein + Carbon dioxide in the cytoplasm. 10-methyl-dodecanoyl-ACPmalonyl-[acyl-carrier-protein] C-acyltransferase (decarboxylating) (EC 2.3.1.41), encoded by (CJU80_RS14285 or CJU80_RS13955) and CJU80_RS22340.
- 12-methyl-3-oxo-tetra-decanoyl-ACP + proton + Nicotinamide adenine dinucleotide phosphate - reduced <=> 12-methyl-3-hydroxy-tetra-decanoyl-ACP + Nicotinamide adenine dinucleotide phosphate in the cytoplasm. 12-methyl-3-oxo-tetra-decanoyl-ACPNADP+ oxidoreductase (EC 1.1.1.100), encoded by CJU80_RS22330 or CJU80_RS10015 or CJU80_RS23960 or CJU80_RS13465 or CJU80_RS19420 or CJU80_RS13635 or CJU80_RS04805 or CJU80_RS13445.
- 12-methyl-3-hydroxy-tetra-decanoyl-ACP => 12-methyl-trans-tetra-dec-2-enoyl-ACP + Water in the cytoplasm. 12-methyl-3-hydroxy-tetra-decanoyl-ACP hydro-lyase (EC 4.2.1.59), no gene assigned.
- 12-methyl-trans-tetra-dec-2-enoyl-ACP + proton + Nicotinamide adenine dinucleotide - reduced => 12-methyl-tetra-decanoyl-ACP + Nicotinamide adenine dinucleotide in the cytoplasm. 12-methyl-trans-tetra-dec-2-enoyl-ACPNAD+ oxidoreductase (A-specific) (EC 1.3.1.9), encoded by CJU80_RS04800 or CJU80_RS18445.
- 12-methyl-tetra-decanoyl-ACP + proton + Malonyl-[acyl-carrier protein] => 14-methyl-3-oxo-hexa-decanoyl-ACP + acyl carrier protein + Carbon dioxide in the cytoplasm. 12-methyl-tetra-decanoyl-ACPmalonyl-[acyl-carrier-protein] C-acyltransferase (decarboxylating) (EC 2.3.1.41), encoded by CJU80_RS22340 and (CJU80_RS13955 or CJU80_RS14285).
- 14-methyl-3-oxo-hexa-decanoyl-ACP + proton + Nicotinamide adenine dinucleotide phosphate - reduced <=> 14-methyl-3-hydroxy-hexa-decanoyl-ACP + Nicotinamide adenine dinucleotide phosphate in the cytoplasm. 14-methyl-3-oxo-hexa-decanoyl-ACPNADP+ oxidoreductase (EC 1.1.1.100), encoded by CJU80_RS13445 or CJU80_RS04805 or CJU80_RS22330 or CJU80_RS13465 or CJU80_RS23960 or CJU80_RS10015 or CJU80_RS13635 or CJU80_RS19420.
- 14-methyl-3-hydroxy-hexa-decanoyl-ACP => 14-methyl-trans-hexa-dec-2-enoyl-ACP + Water in the cytoplasm. 14-methyl-3-hydroxy-hexa-decanoyl-ACP hydro-lyase (EC 4.2.1.59), no gene assigned.
- 14-methyl-trans-hexa-dec-2-enoyl-ACP + proton + Nicotinamide adenine dinucleotide - reduced => 14-methyl-hexa-decanoyl-ACP + Nicotinamide adenine dinucleotide in the cytoplasm. 14-methyl-trans-hexa-dec-2-enoyl-ACPNAD+ oxidoreductase (A-specific) (EC 1.3.1.9), encoded by CJU80_RS04800 or CJU80_RS18445.
- 11-methyl-dodecanoyl-ACP + proton + Malonyl-[acyl-carrier protein] => 13-methyl-3-oxo-tetra-decanoyl-ACP + acyl carrier protein + Carbon dioxide in the cytoplasm. 11-methyl-dodecanoyl-ACPmalonyl-[acyl-carrier-protein] C-acyltransferase (decarboxylating) (EC 2.3.1.41), encoded by (CJU80_RS14285 or CJU80_RS13955) and CJU80_RS22340.
- 13-methyl-3-oxo-tetra-decanoyl-ACP + proton + Nicotinamide adenine dinucleotide phosphate - reduced <=> 13-methyl-3-hydroxy-tetra-decanoyl-ACP + Nicotinamide adenine dinucleotide phosphate in the cytoplasm. 13-methyl-3-oxo-tetra-decanoyl-ACPNADP+ oxidoreductase (EC 1.1.1.100), encoded by CJU80_RS22330 or CJU80_RS13465 or CJU80_RS10015 or CJU80_RS23960 or CJU80_RS13635 or CJU80_RS19420 or CJU80_RS13445 or CJU80_RS04805.
- 13-methyl-3-hydroxy-tetra-decanoyl-ACP => 13-methyl-trans-tetra-dec-2-enoyl-ACP + Water in the cytoplasm. 13-methyl-3-hydroxy-tetra-decanoyl-ACP hydro-lyase (EC 4.2.1.59), no gene assigned.
- 13-methyl-trans-tetra-dec-2-enoyl-ACP + proton + Nicotinamide adenine dinucleotide - reduced => 13-methyl-tetra-decanoyl-ACP + Nicotinamide adenine dinucleotide in the cytoplasm. 13-methyl-trans-tetra-dec-2-enoyl-ACPNAD+ oxidoreductase (A-specific) (EC 1.3.1.9), encoded by CJU80_RS04800 or CJU80_RS18445.
- 13-methyl-tetra-decanoyl-ACP + proton + Malonyl-[acyl-carrier protein] => 15-methyl-3-oxo-hexa-decanoyl-ACP + acyl carrier protein + Carbon dioxide in the cytoplasm. 13-methyl-tetra-decanoyl-ACPmalonyl-[acyl-carrier-protein] C-acyltransferase (decarboxylating) (EC 2.3.1.41), encoded by (CJU80_RS14285 or CJU80_RS13955) and CJU80_RS22340.
- 15-methyl-3-oxo-hexa-decanoyl-ACP + proton + Nicotinamide adenine dinucleotide phosphate - reduced <=> 15-methyl-3-hydroxy-hexa-decanoyl-ACP + Nicotinamide adenine dinucleotide phosphate in the cytoplasm. 15-methyl-3-oxo-hexa-decanoyl-ACPNADP+ oxidoreductase (EC 1.1.1.100), encoded by CJU80_RS23960 or CJU80_RS10015 or CJU80_RS13465 or CJU80_RS19420 or CJU80_RS13635 or CJU80_RS22330 or CJU80_RS04805 or CJU80_RS13445.
- 15-methyl-3-hydroxy-hexa-decanoyl-ACP => 15-methyl-trans-hexa-dec-2-enoyl-ACP + Water in the cytoplasm. 15-methyl-3-hydroxy-hexa-decanoyl-ACP hydro-lyase (EC 4.2.1.59), no gene assigned.
- 15-methyl-trans-hexa-dec-2-enoyl-ACP + proton + Nicotinamide adenine dinucleotide - reduced => 15-methyl-hexa-decanoyl-ACP + Nicotinamide adenine dinucleotide in the cytoplasm. 15-methyl-trans-hexa-dec-2-enoyl-ACPNAD+ oxidoreductase (A-specific) (EC 1.3.1.9), encoded by CJU80_RS04800 or CJU80_RS18445.
- 12-methyl-tridecanoyl-ACP + proton + Malonyl-[acyl-carrier protein] => 14-methyl-3-oxo-pentadecanoyl-ACP + acyl carrier protein + Carbon dioxide in the cytoplasm. 12-methyl-tridecanoyl-ACPmalonyl-[acyl-carrier-protein] C-acyltransferase (decarboxylating) (EC 2.3.1.41), encoded by (CJU80_RS14285 or CJU80_RS13955) and CJU80_RS22340.
- 14-methyl-3-oxo-pentadecanoyl-ACP + proton + Nicotinamide adenine dinucleotide phosphate - reduced <=> 14-methyl-3-hydroxy-pentadecanoyl-ACP + Nicotinamide adenine dinucleotide phosphate in the cytoplasm. 14-methyl-3-oxo-pentadecanoyl-ACPNADP+ oxidoreductase (EC 1.1.1.100), encoded by CJU80_RS04805 or CJU80_RS13445 or CJU80_RS19420 or CJU80_RS13635 or CJU80_RS23960 or CJU80_RS10015 or CJU80_RS13465 or CJU80_RS22330.
- proton + Malonyl-[acyl-carrier protein] + Myristoyl-ACP (n-C14:0ACP) => 3-Oxohexadecanoyl-[acyl-carrier protein] + acyl carrier protein + Carbon dioxide in the cytoplasm. 3-oxoacyl-[acyl-carrier-protein] synthase (n-C16:0) (EC 2.3.1.41), encoded by ((CJU80_RS14285 or CJU80_RS13955) and CJU80_RS22340) or CJU80_RS14470.
- 3-Oxohexadecanoyl-[acyl-carrier protein] + proton + Nicotinamide adenine dinucleotide phosphate - reduced <=> R-3-hydroxypalmitoyl-[acyl-carrier protein] + Nicotinamide adenine dinucleotide phosphate in the cytoplasm. 3-oxoacyl-[acyl-carrier-protein] reductase (n-C16:0) (EC 1.1.1.100), encoded by CJU80_RS22330 or CJU80_RS19420 or CJU80_RS13635 or CJU80_RS10015 or CJU80_RS23960 or CJU80_RS13465 or CJU80_RS04805 or CJU80_RS13445.
- proton + Malonyl-[acyl-carrier protein] + Palmitoyl-ACP (n-C16:0ACP) => 3-Oxooctadecanoyl-[acyl-carrier protein] + acyl carrier protein + Carbon dioxide in the cytoplasm. 3-oxoacyl-[acyl-carrier-protein] synthase (n-C18:0) (EC 2.3.1.41), encoded by CJU80_RS22340 and (CJU80_RS13955 or CJU80_RS14285).
- 3-Oxooctadecanoyl-[acyl-carrier protein] + proton + Nicotinamide adenine dinucleotide phosphate - reduced <=> (R)-3-Hydroxyoctadecanoyl-[acyl-carrier protein] + Nicotinamide adenine dinucleotide phosphate in the cytoplasm. 3-oxoacyl-[acyl-carrier-protein] reductase (n-C18:0) (EC 1.1.1.100), encoded by CJU80_RS23960 or CJU80_RS10015 or CJU80_RS13465 or CJU80_RS19420 or CJU80_RS13635 or CJU80_RS22330 or CJU80_RS04805 or CJU80_RS13445.
- 2-methylpropionyl-ACP,isobutyryl-ACP + proton + Malonyl-[acyl-carrier protein] => 4-methyl-3-oxo-pentanoyl-ACP + acyl carrier protein + Carbon dioxide in the cytoplasm. 2-methylpropionyl-ACPmalonyl-[acyl-carrier-protein] C-acyltransferase (decarboxylating) (EC 2.3.1.41), encoded by CJU80_RS22340 and (CJU80_RS13955 or CJU80_RS14285).
- 4-methyl-3-oxo-pentanoyl-ACP + proton + Nicotinamide adenine dinucleotide phosphate - reduced <=> 4-methyl-3-hydroxy-pentanoyl-ACP + Nicotinamide adenine dinucleotide phosphate in the cytoplasm. 4-methyl-3-oxo-pentanoyl-ACPNADP+ oxidoreductase (EC 1.1.1.100), encoded by CJU80_RS10015 or CJU80_RS23960 or CJU80_RS13465 or CJU80_RS19420 or CJU80_RS13635 or CJU80_RS22330 or CJU80_RS04805 or CJU80_RS13445.
- 3-methylbutanoyl-ACP,isovaleryl-ACP + proton + Malonyl-[acyl-carrier protein] => 5-methyl-3-oxo-hexanoyl-ACP + acyl carrier protein + Carbon dioxide in the cytoplasm. 3-methylbutanoyl-ACPmalonyl-[acyl-carrier-protein] C-acyltransferase (decarboxylating) (EC 2.3.1.41), encoded by CJU80_RS22340 and (CJU80_RS13955 or CJU80_RS14285).
- 5-methyl-3-oxo-hexanoyl-ACP + proton + Nicotinamide adenine dinucleotide phosphate - reduced <=> 5-methyl-3-hydroxy-hexanoyl-ACP + Nicotinamide adenine dinucleotide phosphate in the cytoplasm. 5-methyl-3-oxo-hexanoyl-ACPNADP+ oxidoreductase (EC 1.1.1.100), encoded by CJU80_RS04805 or CJU80_RS13445 or CJU80_RS22330 or CJU80_RS19420 or CJU80_RS13635 or CJU80_RS23960 or CJU80_RS10015 or CJU80_RS13465.
- 5-methyl-3-hydroxy-hexanoyl-ACP => 5-methyl-trans-hex-2-enoyl-ACP + Water in the cytoplasm. 5-methyl-3-hydroxy-hexanoyl-ACP hydro-lyase (EC 4.2.1.59), no gene assigned.
- 5-methyl-trans-hex-2-enoyl-ACP + proton + Nicotinamide adenine dinucleotide - reduced => 5-methyl-hexanoyl-ACP + Nicotinamide adenine dinucleotide in the cytoplasm. 5-methyl-trans-hex-2-enoyl-ACPNAD+ oxidoreductase (A-specific) (EC 1.3.1.9), encoded by CJU80_RS18445 or CJU80_RS04800.
- 5-methyl-hexanoyl-ACP + proton + Malonyl-[acyl-carrier protein] => 7-methyl-3-oxo-octanoyl-ACP + acyl carrier protein + Carbon dioxide in the cytoplasm. 5-methyl-hexanoyl-ACPmalonyl-[acyl-carrier-protein] C-acyltransferase (decarboxylating) (EC 2.3.1.41), encoded by CJU80_RS22340 and (CJU80_RS14285 or CJU80_RS13955).
- 7-methyl-3-oxo-octanoyl-ACP + proton + Nicotinamide adenine dinucleotide phosphate - reduced <=> 7-methyl-3-hydroxy-octanoyl-ACP + Nicotinamide adenine dinucleotide phosphate in the cytoplasm. 7-methyl-3-oxo-octanoyl-ACPNADP+ oxidoreductase (EC 1.1.1.100), encoded by CJU80_RS13635 or CJU80_RS19420 or CJU80_RS13465 or CJU80_RS10015 or CJU80_RS23960 or CJU80_RS22330 or CJU80_RS13445 or CJU80_RS04805.
- 7-methyl-3-hydroxy-octanoyl-ACP => 7-methyl-trans-oct-2-enoyl-ACP + Water in the cytoplasm. 7-methyl-3-hydroxy-octanoyl-ACP hydro-lyase (EC 4.2.1.59), no gene assigned.
- 7-methyl-trans-oct-2-enoyl-ACP + proton + Nicotinamide adenine dinucleotide - reduced => 7-methyl-octanoyl-ACP + Nicotinamide adenine dinucleotide in the cytoplasm. 7-methyl-trans-oct-2-enoyl-ACPNAD+ oxidoreductase (A-specific) (EC 1.3.1.9), encoded by CJU80_RS04800 or CJU80_RS18445.
- 7-methyl-octanoyl-ACP + proton + Malonyl-[acyl-carrier protein] => 9-methyl-3-oxo-decanoyl-ACP + acyl carrier protein + Carbon dioxide in the cytoplasm. 7-methyl-octanoyl-ACPmalonyl-[acyl-carrier-protein] C-acyltransferase (decarboxylating) (EC 2.3.1.41), encoded by CJU80_RS22340 and (CJU80_RS14285 or CJU80_RS13955).
- 9-methyl-3-oxo-decanoyl-ACP + proton + Nicotinamide adenine dinucleotide phosphate - reduced <=> 9-methyl-3-hydroxy-decanoyl-ACP + Nicotinamide adenine dinucleotide phosphate in the cytoplasm. 9-methyl-3-oxo-decanoyl-ACPNADP+ oxidoreductase (EC 1.1.1.100), encoded by CJU80_RS04805 or CJU80_RS13445 or CJU80_RS22330 or CJU80_RS19420 or CJU80_RS13635 or CJU80_RS10015 or CJU80_RS23960 or CJU80_RS13465.
- 9-methyl-3-hydroxy-decanoyl-ACP => 9-methyl-trans-dec-2-enoyl-ACP + Water in the cytoplasm. 9-methyl-3-hydroxy-decanoyl-ACP hydro-lyase (EC 4.2.1.59), no gene assigned.
- 9-methyl-trans-dec-2-enoyl-ACP + proton + Nicotinamide adenine dinucleotide - reduced => 9-methyl-decanoyl-ACP + Nicotinamide adenine dinucleotide in the cytoplasm. 9-methyl-trans-dec-2-enoyl-ACPNAD+ oxidoreductase (A-specific) (EC 1.3.1.9), encoded by CJU80_RS04800 or CJU80_RS18445.
- 9-methyl-decanoyl-ACP + proton + Malonyl-[acyl-carrier protein] => 11-methyl-3-oxo-dodecanoyl-ACP + acyl carrier protein + Carbon dioxide in the cytoplasm. 9-methyl-decanoyl-ACPmalonyl-[acyl-carrier-protein] C-acyltransferase (decarboxylating) (EC 2.3.1.41), encoded by CJU80_RS22340 and (CJU80_RS13955 or CJU80_RS14285).
- 11-methyl-3-oxo-dodecanoyl-ACP + proton + Nicotinamide adenine dinucleotide phosphate - reduced <=> 11-methyl-3-hydroxy-dodecanoyl-ACP + Nicotinamide adenine dinucleotide phosphate in the cytoplasm. 11-methyl-3-oxo-dodecanoyl-ACPNADP+ oxidoreductase (EC 1.1.1.100), encoded by CJU80_RS13445 or CJU80_RS04805 or CJU80_RS22330 or CJU80_RS13635 or CJU80_RS19420 or CJU80_RS13465 or CJU80_RS23960 or CJU80_RS10015.
- 11-methyl-3-hydroxy-dodecanoyl-ACP => 11-methyl-trans-dodec-2-enoyl-ACP + Water in the cytoplasm. 11-methyl-3-hydroxy-dodecanoyl-ACP hydro-lyase (EC 4.2.1.59), no gene assigned.
- 11-methyl-trans-dodec-2-enoyl-ACP + proton + Nicotinamide adenine dinucleotide - reduced => 11-methyl-dodecanoyl-ACP + Nicotinamide adenine dinucleotide in the cytoplasm. 11-methyl-trans-dodec-2-enoyl-ACPNAD+ oxidoreductase (A-specific) (EC 1.3.1.9), encoded by CJU80_RS04800 or CJU80_RS18445.
- 2-methylbutanoyl-ACP,2-methylbutyryl-ACP + proton + Malonyl-[acyl-carrier protein] => 4-methyl-3-oxo-hexanoyl-ACP + acyl carrier protein + Carbon dioxide in the cytoplasm. 4-methyl-3-oxo-hexanoyl-ACPmalonyl-[acyl-carrier-protein] C-acyltransferase (decarboxylating) (EC 2.3.1.41), encoded by (CJU80_RS14285 or CJU80_RS13955) and CJU80_RS22340.
- 4-methyl-3-oxo-hexanoyl-ACP + proton + Nicotinamide adenine dinucleotide phosphate - reduced <=> 4-methyl-3-hydroxy-hexanoyl-ACP + Nicotinamide adenine dinucleotide phosphate in the cytoplasm. 4-methyl-3-oxo-hexanoyl-ACPNADP+ oxidoreductase (EC 1.1.1.100), encoded by CJU80_RS23960 or CJU80_RS10015 or CJU80_RS13465 or CJU80_RS19420 or CJU80_RS13635 or CJU80_RS22330 or CJU80_RS04805 or CJU80_RS13445.
- 4-methyl-3-hydroxy-hexanoyl-ACP => 4-methyl-trans-hex-2-enoyl-ACP + Water in the cytoplasm. 4-methyl-3-hydroxy-hexanoyl-ACP hydro-lyase (EC 4.2.1.59), no gene assigned.
- 4-methyl-trans-hex-2-enoyl-ACP + proton + Nicotinamide adenine dinucleotide - reduced => 4-methyl-hexanoyl-ACP + Nicotinamide adenine dinucleotide in the cytoplasm. 4-methyl-trans-hex-2-enoyl-ACPNAD+ oxidoreductase (A-specific) (EC 1.3.1.9), encoded by CJU80_RS18445 or CJU80_RS04800.
- 4-methyl-hexanoyl-ACP + proton + Malonyl-[acyl-carrier protein] => 6-methyl-3-oxo-octanoyl-ACP + acyl carrier protein + Carbon dioxide in the cytoplasm. 4-methyl-hexanoyl-ACPmalonyl-[acyl-carrier-protein] C-acyltransferase (decarboxylating) (EC 2.3.1.41), encoded by (CJU80_RS13955 or CJU80_RS14285) and CJU80_RS22340.
- 6-methyl-3-oxo-octanoyl-ACP + proton + Nicotinamide adenine dinucleotide phosphate - reduced <=> 6-methyl-3-hydroxy-octanoyl-ACP + Nicotinamide adenine dinucleotide phosphate in the cytoplasm. 6-methyl-3-oxo-octanoyl-ACPNADP+ oxidoreductase (EC 1.1.1.100), encoded by CJU80_RS13635 or CJU80_RS19420 or CJU80_RS13465 or CJU80_RS23960 or CJU80_RS10015 or CJU80_RS22330 or CJU80_RS13445 or CJU80_RS04805.
- 6-methyl-3-hydroxy-octanoyl-ACP => 6-methyl-trans-oct-2-enoyl-ACP + Water in the cytoplasm. 6-methyl-3-hydroxy-octanoyl-ACP hydro-lyase (EC 4.2.1.59), no gene assigned.
- 6-methyl-trans-oct-2-enoyl-ACP + proton + Nicotinamide adenine dinucleotide - reduced => 6-methyl-octanoyl-ACP + Nicotinamide adenine dinucleotide in the cytoplasm. 6-methyl-trans-oct-2-enoyl-ACPNAD+ oxidoreductase (A-specific) (EC 1.3.1.9), encoded by CJU80_RS04800 or CJU80_RS18445.
- 6-methyl-octanoyl-ACP + proton + Malonyl-[acyl-carrier protein] => 8-methyl-3-oxo-decanoyl-ACP + acyl carrier protein + Carbon dioxide in the cytoplasm. 6-methyl-octanoyl-ACPmalonyl-[acyl-carrier-protein] C-acyltransferase (decarboxylating) (EC 2.3.1.41), encoded by CJU80_RS22340 and (CJU80_RS13955 or CJU80_RS14285).
- 8-methyl-3-oxo-decanoyl-ACP + proton + Nicotinamide adenine dinucleotide phosphate - reduced <=> 8-methyl-3-hydroxy-decanoyl-ACP + Nicotinamide adenine dinucleotide phosphate in the cytoplasm. 8-methyl-3-oxo-decanoyl-ACPNADP+ oxidoreductase (EC 1.1.1.100), encoded by CJU80_RS04805 or CJU80_RS13445 or CJU80_RS22330 or CJU80_RS19420 or CJU80_RS13635 or CJU80_RS23960 or CJU80_RS10015 or CJU80_RS13465.